One subsystem of EMBL GEMs Paenibacillus antibioticophila GD11, a genome-scale metabolic model of Paenibacillus antibioticophila GD11: 5 reactions and 1 gene.
The model file names no subsystems; reactions are grouped by the subsystem or pathway that their identifiers have in BiGG, VMH, KEGG or MetaCyc, so a group may be only a fragment of its pathway.

1. Nitrate reductase (Ubiquinol-8)
   Ubiquinol-8 [cytosol] + Nitrate [periplasm] → Ubiquinone-8 [cytosol] + H2O [periplasm] + Nitrite [periplasm]

2. Nitrite Reductase (Ubiquinole-8, periplasm)
   3 Ubiquinol-8 [cytosol] + 2 H+ [periplasm] + Nitrite [periplasm] → 3 Ubiquinone-8 [cytosol] + 2 H2O [periplasm] + Ammonium [periplasm]

3. Nitrite Reductase (Menaquinole-8, periplasm)
   3 Menaquinol 8 [cytosol] + 2 H+ [periplasm] + Nitrite [periplasm] → 3 Menaquinone 8 [cytosol] + 2 H2O [periplasm] + Ammonium [periplasm]

4. Nitric oxide dioxygenase, EC 1.14.12.17
   Nicotinamide adenine dinucleotide - reduced + 2 Nitric oxide + 2 O2 → H+ + Nicotinamide adenine dinucleotide + 2 Nitrate  (cytosol)
   Genes: WP_044480965.1

5. Nitric oxide dioxygenase, EC 1.14.12.17
   Nicotinamide adenine dinucleotide phosphate - reduced + 2 Nitric oxide + 2 O2 → H+ + Nicotinamide adenine dinucleotide phosphate + 2 Nitrate  (cytosol)
   Genes: WP_044480965.1

Subsystem: Nitrogen metabolism